Nucleotides in an organism or community that the file does not name
Subsystem of NT5014 (franciscozorrilla/melanie_screen_GEMs), a genome-scale metabolic model of an organism or community that the file does not name. It holds 4 reactions and 2 genes.
The model file names no subsystems; reactions are grouped by the subsystem or pathway that their identifiers have in BiGG, VMH, KEGG or MetaCyc, so a group may be only a fragment of its pathway.

- DAMP + DATP <=> 2 DADP in the cytosol. Adenylate kinase (d form), encoded by NZ_DS499577_1_760.
- CMP + CTP <=> 2 CDP in the cytosol. Adenylate kinase, no gene assigned.
- CTP + DCMP <=> CDP + DCDP in the cytosol. Adenylate kinase, no gene assigned.
- ATP + H+ + Sulfate => Adenosine 5'-phosphosulfate + Diphosphate in the cytosol. Sulfate adenylyltransferase (EC 2.7.7.4), encoded by NZ_DS499577_1_460.